1343071.3 (emmamglass/ProbioticsAndWomensHealth): Thiamine metabolism
Organism: Acinetobacter nosocomialis M2
10 reactions and 14 genes.
The model file names no subsystems; reactions are grouped by the subsystem or pathway that their identifiers have in BiGG, VMH, KEGG or MetaCyc, so a group may be only a fragment of its pathway.
Identifiers like ano:RR32_13680 are KEGG genes, often of other species, which seem to stand in for this genome's matching genes.

- Glycine => Iminoglycine + 2 H+ in the cytosol. glycine oxidase (EC 1.4.3.19), encoded by ano:RR32_13680 or psed:DM292_14410.
- Toxopyrimidine + 4-Methyl-5--2-hydroxyethyl-thiazole => H2O + Thiamin in the cytosol. Thiamin Hydrolase (EC 3.5.99.2), encoded by bwh:A9C19_13095 or ano:RR32_00975.
- Pyruvate + H+ + Glyceraldehyde3-phosphate => CO2 + 1-deoxy-D-xylulose5-phosphate in the cytosol. 1-Deoxy-D-Xylulose-5-Phosphate Synthase (EC 2.2.1.7), encoded by ano:RR32_02050.
- ATP + 4-Methyl-5--2-hydroxyethyl-thiazole <=> ADP + H+ + 4-Methyl-5--2-phosphoethyl-thiazole in the cytosol. Hydroxyethylthiazole Kinase (EC 2.7.1.50), encoded by abc:ACICU_02291.
- 4-Methyl-5--2-phosphoethyl-thiazole + 4-Amino-2-methyl-5-diphosphomethylpyrimidine + H+ <=> Thiamine phosphate + PPi in the cytosol. Tmp-Ppase (EC 2.5.1.3), encoded by pbj:VN24_01925 or ano:RR32_05295 or bps:BPSS1216.
- ATP + Thiamine phosphate => ADP + TPP in the cytosol. ATP:thiamin-phosphate phosphotransferase (EC 2.7.4.16), encoded by ano:RR32_00445.
- H2O + TPP <=> Phosphate + H+ + Thiamine phosphate in the cytosol. Thiamin Diphosphate Phosphohydrolase (EC 3.6.1.15), encoded by ano:RR32_15490 or psuu:Psuf_007680.
- H2O + Thiamine phosphate => Thiamin + Phosphate + H+ in the cytosol. Rxnqt-4191.D (EC 3.1.3.-, 3.1.3.100, 3.1.3.2), encoded by ano:RR32_15490 or psuu:Psuf_007680 or llm:llmg_1854.
- ATP + Toxopyrimidine <=> ADP + H+ + 4-Amino-5-phosphomethyl-2-methylpyrimidine in the cytosol. Hydroxymethylpyrimidine Kinase (Phosphorylating) (EC 2.7.1.49), encoded by ano:RR32_14090.
- 4-Amino-5-phosphomethyl-2-methylpyrimidine + ATP <=> ADP + 4-Amino-2-methyl-5-diphosphomethylpyrimidine in the cytosol. Hydroxymethylpyrimidine Phosphokinase (EC 2.7.4.7), encoded by ano:RR32_14090.